One subsystem of AGORA2 Pseudomonas aeruginosa XMG, a genome-scale metabolic model of Pseudomonas aeruginosa XMG, version 2.01: 50 reactions and 92 genes.
Reactions are grouped by the subsystem they have in other AGORA2 strains.

1. trans-4-Hydroxy-L-proline 2-epimerase, EC 5.1.1.8
   trans-4-hydroxy-L-proline ⇌ cis-4-Hydroxy-D-proline  (cytoplasm)
   Genes: W9W_RS0118065 or WP_003121961.1

2. cis-4-Hydroxy-D-proline:oxygen oxidoreductase (deaminating), EC 1.4.3.3
   cis-4-Hydroxy-D-proline + O2 → 1-Pyrroline-4-hydroxy-2-carboxylate + Hydrogen peroxide + proton  (cytoplasm)
   Genes: W9W_RS0118060 or WP_017002120.1

3. 1-Pyrroline-4-hydroxy-2-carboxylate aminohydrolase (decyclizing), EC 3.5.4.22
   1-Pyrroline-4-hydroxy-2-carboxylate + Water + proton ⇌ 2,5-Dioxopentanoate + Ammonium  (cytoplasm)
   Genes: W9W_RS0117990 or W9W_RS0112405

4. 5-deoxyadenosine nuclosidase
   5-Deoxyadenosine + Water → 5-deoxyribose + Adenine  (cytoplasm)

5. Trans-aconitate methyltransferase, EC 2.1.1.144
   trans-Aconitate + S-Adenosyl-L-methionine → E-3-carboxy-2-pentenedioate 6-methyl ester + S-Adenosyl-L-homocysteine  (cytoplasm)
   Genes: WP_017001944.1 or W9W_RS0113440

6. S-Adenosyl-L-methionine:[myelin-basic-protein]-arginine N-omega methyltransferase
   S-Adenosyl-L-methionine + [Myeline basic protein] L-arginine ⇌ S-Adenosyl-L-homocysteine + proton + [Myeline basic protein] N(omega)-methyl-L-arginine  (cytoplasm)
   Genes: WP_003088025.1

7. acetylornithine transaminase, EC 2.6.1.11
   N(2)-acetyl-L-ornithine + 2-Oxoglutarate ⇌ 2-acetamido-5-oxopentanoate + L-glutamate  (cytoplasm)
   Genes: 1169413.3.4588_7.peg

8. glutamate 5-kinase, EC 2.7.2.11
   ATP + L-glutamate → ADP + L-Glutamate 5-phosphate  (cytoplasm)
   Genes: 1169413.3.3257.peg

9. L-ornithine:2-oxoglutarate aminotransferase
   2-Oxoglutarate + Ornithine ⇌ 3,4-Dihydro-2H-Pyrrole-2-carboxylate + L-glutamate + Water + proton  (cytoplasm)
   Genes: WP_003092403.1

10. ornithine transacetylase, EC 2.3.1.35
   N(2)-acetyl-L-ornithine + L-glutamate ⇌ N-acetyl-L-glutamate(2-) + Ornithine  (cytoplasm)
   Genes: 1169413.3.182_17.peg

11. acetylglutamate kinase, EC 2.7.2.8
   N-acetyl-L-glutamate(2-) + ATP → N-acetyl-L-gamma-glutamyl phosphate(3-) + ADP  (cytoplasm)
   Genes: 1169413.3.4730_19_1.peg

12. L-Arginine:glycine amidinotransferase
   4-Aminobutanoate + L-arginine ⇌ 4-Guanidinobutanoate + Ornithine  (cytoplasm)
   Genes: W9W_RS0117485 or WP_012613934.1

13. 4-Guanidinobutanoate amidinohydrolase
   4-Guanidinobutanoate + Water ⇌ 4-Aminobutanoate + Urea  (cytoplasm)
   Genes: W9W_RS0106310 or WP_003084657.1

14. urease, EC 3.5.1.5
   Water + 2 proton + Urea → Carbon dioxide + 2 Ammonium  (cytoplasm)
   Genes: (W9W_RS0104500 and W9W_RS0104515 and W9W_RS0104510) or ((WP_003095526.1 or W9W_RS0114995) and W9W_RS0104495 and (WP_003095528.1 or W9W_RS0115000) and (W9W_RS0115005 or WP_003095530.1)) or W9W_RS0129935

15. ornithine cyclodeaminase, EC 4.3.1.12
   Ornithine → Ammonium + L-proline  (cytoplasm)
   Genes: 1169413.3.2191.peg or 1169413.3.2939.peg

16. L-ProlineNADP+ 5-oxidoreductase, EC 1.5.1.2
   Nicotinamide adenine dinucleotide phosphate + L-proline ⇌ 1-Pyrroline-5-carboxylate + 2 proton + Nicotinamide adenine dinucleotide phosphate - reduced  (cytoplasm)
   Genes: WP_003084546.1 or W9W_RS0106530

17. L-ProlineNAD+ 5-Oxidoreductase, EC 1.5.1.2, 1.5.99.8
   Nicotinamide adenine dinucleotide + L-proline → 1-Pyrroline-5-carboxylate + 2 proton + Nicotinamide adenine dinucleotide - reduced  (cytoplasm)
   Genes: W9W_RS0106530 or WP_003084546.1

18. Proline Dehydrogenase, EC 1.5.-.-, 1.5.99.8
   Flavin adenine dinucleotide oxidized + L-proline → 1-Pyrroline-5-carboxylate + Flavin adenine dinucleotide reduced + proton  (cytoplasm)
   Genes: W9W_RS0126300

19. proline racemase, EC 5.1.1.4
   L-proline ⇌ D-proline  (cytoplasm)
   Genes: W9W_RS0118065

20. L-Ornithine:2-oxo-acid aminotransferase
   2-Oxocarboxylate + Ornithine ⇌ L-Glutamate 5-semialdehyde + proton + L-2-Amino acid  (cytoplasm)
   Genes: WP_003092403.1

21. ornithine transaminase, EC 2.6.1.13
   2-Oxoglutarate + Ornithine → L-Glutamate 5-semialdehyde + L-glutamate  (cytoplasm)
   Genes: WP_003092403.1

22. Adenosylmethionine Decarboxylase, EC 4.1.1.50
   S-Adenosyl-L-methionine + proton → S-Adenosylmethioninamine + Carbon dioxide  (cytoplasm)
   Genes: W9W_RS0123650 or W9W_RS0107380

23. allophanate hydrolase, EC 3.5.1.54
   Allophanate + Water + 3 proton → 2 Carbon dioxide + 2 Ammonium  (cytoplasm)
   Genes: WP_003163217.1 or WP_003103323.1 or WP_003116236.1 or WP_017002255.1 or ((W9W_RS0106015 or W9W_RS0121755 or W9W_RS0101685) and (W9W_RS0121760 or W9W_RS0101680 or W9W_RS0106010))

24. amidase, EC 3.5.1.4
   4-Guanidinobutanamide + Water → 4-Guanidinobutanoate + Ammonium  (cytoplasm)
   Genes: W9W_RS0120400 or W9W_RS0103090 or W9W_RS0119345

25. amidase, EC 3.5.1.4
   Water + 2-Phenylacetamide → Ammonium + phenylacetate  (cytoplasm)
   Genes: W9W_RS0119345 or W9W_RS0103090 or W9W_RS0120400

26. amidase, EC 3.5.1.4
   Acetamide + Water → Acetate + Ammonium  (cytoplasm)
   Genes: W9W_RS0103090 or W9W_RS0119345 or W9W_RS0120400

27. amidase, EC 3.5.1.4
   Acrylamide + Water → acrylate + Ammonium  (cytoplasm)
   Genes: W9W_RS0119345 or W9W_RS0103090 or W9W_RS0120400

28. Arginine deiminase, EC 3.5.3.6
   L-arginine + Water → L-citrulline + Ammonium  (cytoplasm)
   Genes: WP_003100029.1 or W9W_RS0101095 or WP_003100029.1 or W9W_RS0101095

29. arginine decarboxylase, EC 4.1.1.19
   L-arginine + proton → agmatinium(2+) + Carbon dioxide  (cytoplasm)
   Genes: W9W_RS0104365 or WP_017001477.1

30. Agmantine deiminase, EC 3.5.3.12
   agmatinium(2+) + Water → N-Carbamoylputrescine + Ammonium  (cytoplasm)
   Genes: WP_017002588.1 or W9W_RS0129940

31. agmatinase, EC 3.5.3.11
   agmatinium(2+) + Water → Putrescine + Urea  (cytoplasm)
   Genes: WP_003082966.1 or WP_003104498.1

32. Spermidine:putrescine 4-aminobutyltransferase
   Putrescine + Spermidine ⇌ trimethylenediaminium + Homospermidine  (cytoplasm)
   Genes: WP_031759706.1 or WP_003125609.1

33. Putrescine:putrescine 4-aminobutyltransferase (ammonia-forming)
   2 Putrescine ⇌ Homospermidine + Ammonium  (cytoplasm)
   Genes: WP_031759706.1

34. Arginine racemase
   L-arginine ⇌ D-arginine  (cytoplasm)
   Genes: W9W_RS0120955 or W9W_RS0101000 or W9W_RS0105130

35. Arginine succinyltransferase, EC 2.3.1.109
   L-arginine + Succinyl-CoA → Coenzyme A + proton + N2-Succinyl-L-arginine  (cytoplasm)
   Genes: W9W_RS0126910 or WP_003110258.1

36. Succinylarginine dihydrolase, EC 2.6.1.69
   2 Water + 2 proton + N2-Succinyl-L-arginine → Carbon dioxide + 2 Ammonium + N2-Succinyl-L-ornithine  (cytoplasm)
   Genes: WP_003085956.1 or W9W_RS0126920 or WP_003100029.1 or W9W_RS0101095

37. Succinylornithine transaminase, EC 2.6.1.81
   2-Oxoglutarate + N2-Succinyl-L-ornithine → L-glutamate + N2-Succinyl-L-glutamate 5-semialdehyde  (cytoplasm)
   Genes: W9W_RS0126900

38. Succinylglutamic semialdehyde dehydrogenase, EC 1.2.1.71
   Water + Nicotinamide adenine dinucleotide + N2-Succinyl-L-glutamate 5-semialdehyde → 2 proton + Nicotinamide adenine dinucleotide - reduced + N2-Succinyl-L-glutamate  (cytoplasm)
   Genes: W9W_RS0126915

39. Succinylglutamate desuccinylase, EC 3.5.1.96
   Water + N2-Succinyl-L-glutamate → L-glutamate + Succinate  (cytoplasm)
   Genes: WP_003112605.1 or W9W_RS0126930 or WP_003112605.1 or W9W_RS0126930

40. Carbamate kinase, EC 2.7.2.2
   ATP + Carbon dioxide + Ammonium ⇌ ADP + Carbamoyl phosphate + 2 proton  (cytoplasm)
   Genes: W9W_RS0101085 or WP_003100033.1

41. N-acetylornithine carbamoyltransferase, EC 2.1.3.9
   N(2)-acetyl-L-ornithine + Carbamoyl phosphate → N-Acetyl-L-citrulline + hydrogenphosphate  (cytoplasm)
   Genes: WP_017001546.1 or W9W_RS0105745

42. Creatinine iminohydrolase
   creatinine + Water + proton ⇌ N-Methylhydantoin + Ammonium  (cytoplasm)
   Genes: W9W_RS0124820 or WP_003110510.1 or W9W_RS0124785

43. L-Erythro-4-Hydroxyglutamate:2-Oxoglutarate Aminotransferase, EC 2.6.1.1
   2-Oxoglutarate + erythro-4-hydroxy-L-glutamate(1-) → 4-hydroxy-2-oxoglutarate(2-) + L-glutamate  (cytoplasm)
   Genes: W9W_RS0111905 or WP_003104588.1 or W9W_RS0126775 or W9W_RS0101630 or WP_003136388.1 or W9W_RS0129710 or W9W_RS0125040

44. 2-dehydro-3-deoxy-phosphogluconate aldolase, EC 4.1.2.14
   4-hydroxy-2-oxoglutarate(2-) ⇌ glyoxylate + Pyruvate  (cytoplasm)
   Genes: ((W9W_RS0102405 or W9W_RS0108825) and (W9W_RS0108825 or W9W_RS0102405)) or W9W_RS0102405 or W9W_RS0108825

45. gamma-glutamyl-gamma aminobutyric acid dehydrogenase, EC 1.2.1.-
   gamma-glutamyl-gamma-butyraldehyde + Water + Nicotinamide adenine dinucleotide phosphate ⇌ gamma-glutamyl-gamma aminobutyric acid + 2 proton + Nicotinamide adenine dinucleotide phosphate - reduced  (cytoplasm)
   Genes: WP_003111187.1 or W9W_RS0108755 or W9W_RS0112560

46. Gamma-glutamyl-gamma aminobutyric acid dehydrogenase, NAD, EC 1.2.1.-
   gamma-glutamyl-gamma-butyraldehyde + Water + Nicotinamide adenine dinucleotide ⇌ gamma-glutamyl-gamma aminobutyric acid + 2 proton + Nicotinamide adenine dinucleotide - reduced  (cytoplasm)
   Genes: W9W_RS0112560 or W9W_RS0108755 or WP_003111187.1

47. methylthioadenosine nucleosidase, EC 3.2.2.16
   5-Methylthioadenosine + Water → 5-Methylthio-D-ribose + Adenine  (cytoplasm)

48. 5-Methylthioribose-1-Phosphate Isomerase, EC 5.3.1.23
   5-Methylthio-5-deoxy-D-ribose 1-phosphate ⇌ 5-Methylthio-5-deoxy-D-ribulose 1-phosphate  (cytoplasm)
   Genes: WP_003091449.1 or W9W_RS0102345

49. 5-Methylthio-5-Deoxy-D-Ribulose 1-Phosphate Dehydratase, EC 4.2.1.109
   5-Methylthio-5-deoxy-D-ribulose 1-phosphate → 2,3-diketo-5-methylthio-1-phosphopentane + Water  (cytoplasm)
   Genes: W9W_RS0129855

50. Proline dehydrogenase (trans-4-Hydroxy-L-proline), EC 1.5.99.8
   trans-4-hydroxy-L-proline + Flavin adenine dinucleotide oxidized ⇌ L-1-Pyrroline-3-hydroxy-5-carboxylate + Flavin adenine dinucleotide reduced + proton  (cytoplasm)
   Genes: W9W_RS0126300

Subsystem: Arginine and proline metabolism